One subsystem of GCA_000010425.1 (dienerlab/2026_strain_course), a genome-scale metabolic model of an organism or community that the file does not name: 4 reactions and 1 gene.

1. 1D-myo-inositol-3-phosphate lyase (isomerizing), EC 5.5.1.4
   D-glucose-6-phosphate <=> Inositol 3-phosphate  (cytosol)
   Genes: AP009256_1_167

2. 1D-myo-inositol-3-phosphate lyase (isomerizing), EC 5.5.1.4
   6-O-phosphonato-alpha-D-glucopyranose <=> Inositol 3-phosphate  (cytosol)
   Genes: AP009256_1_167

3. 1D-myo-inositol-3-phosphate lyase (isomerizing), EC 5.5.1.4
   beta-D-Glucose 6-phosphate <=> Inositol 3-phosphate  (cytosol)
   Genes: AP009256_1_167

4. myo-Inositol Synthesis, EC 5.5.1.4
   H2O + D-glucose-6-phosphate => Phosphate + L-Inositol  (cytosol)
   Genes: AP009256_1_167

Subsystem: di-myo-inositol phosphate biosynthesis